# De Novo Triacylglycerol Biosynthesis TG(a-21:0/21:0/17:0) (SMP0146309)

Organism: Mus musculus
Category: Metabolite Pathway / Metabolic

## Summary
A triglyceride (TG, triacylglycerol, TAG, or triacylglyceride) is an ester derived from glycerol and three fatty acids. Triglycerides are the main constituents of body fat in humans and other animals, as well as vegetable fat. They are also present in the blood to enable the bidirectional transference of adipose fat and blood glucose from the liver, and are a major component of human skin oils. (Wikipedia) De novo biosynthesis of triglycerides is also known as the phosphatidic acid pathway, and it is mainly associated with the liver and adipose tissue. All membrane-localized enzymes are coloured dark green in the image. First, dihydroxyacetone phosphate (or glycerone phosphate) from glycolysis is used by the cytosolic enzyme glycerol-3-phosphate dehydrogenase [NAD(+)] to synthesize sn-glycerol 3-phosphate. Second, the mitochondrial outer membrane enzyme glycerol-3-phosphate acyltransferase esterifies an acyl-group to the sn-1 position of sn-glycerol 3-phosphate to form 1-acyl-sn-glycerol 3-phosphate (lysophosphatidic acid or LPA). The next three steps are localized to the endoplasmic reticulum membrane. The enzyme 1-acyl-sn-glycerol-3-phosphate acyltransferase converts LPA into phosphatidic acid (1,2-diacyl-sn-glycerol 3-phosphate) by esterifying an acyl-group to the sn-2 position of the glycerol backbone. Next, magnesium-dependent phosphatidate phosphatase catalyzes the conversion of phosphatidic acid into diacylglycerol. Last, the enzyme diacylglycerol O-acyltransferase synthesizes triacylglycerol from diacylglycerol and a fatty acyl-CoA.

## Reactions among these elements
1. Dihydroxyacetone phosphate + NADH => Glycerol 3-phosphate + NAD; catalyst: Glycerol-3-phosphate dehydrogenase [NAD(+)], cytoplasmic (Gpd1)
2. Anteisoheneicosanoyl-CoA + Glycerol 3-phosphate => Coenzyme A + LysoPA(a-21:0/0:0); catalyst: Glycerol-3-phosphate acyltransferase (Gpam)
3. LysoPA(a-21:0/0:0) + Heneicosanoyl-CoA => Coenzyme A + PA(a-21:0/21:0); catalyst: 1-Acyl-sn-glycerol-3-phosphate acyltransferase
4. PA(a-21:0/21:0) + Water => DG(a-21:0/21:0/0:0) + Phosphate; catalyst: Phosphatidate phosphatase
5. DG(a-21:0/21:0/0:0) + Heptadecanoyl-CoA => TG(a-21:0/21:0/17:0) + Coenzyme A; catalyst: Diacylglycerol O-acyltransferase

## Proteins
Glycerol-3-phosphate dehydrogenase [NAD(+)], cytoplasmic (Gpd1, P13707)

## Metabolites
Anteisoheneicosanoyl-CoA; Coenzyme A; DG(a-21:0/21:0/0:0); Dihydroxyacetone phosphate; Glycerol 3-phosphate; Heneicosanoyl-CoA; Heptadecanoyl-CoA; Hydrogen Ion; LysoPA(a-21:0/0:0); NAD; NADH; PA(a-21:0/21:0); Phosphate; TG(a-21:0/21:0/17:0); Water

## References
PMID 3027100, PMID 3755721, PMID 3015943, PMID 1721057, PMID 16682971, PMID 16141072, PMID 9299423, PMID 14656967, PMID 15367102, PMID 11792863, PMID 11138012, PMID 9789033